283165.4 (emmamglass/PATHGENN): Peptidoglycan biosynthesis
Organism: Bartonella quintana str. Toulouse
6 reactions and 8 genes.
The model file names no subsystems; reactions are grouped by the subsystem or pathway that their identifiers have in BiGG, VMH, KEGG or MetaCyc, so a group may be only a fragment of its pathway.
The model names genes by KEGG entries, such as net:Neut_0908. These are probably homologs, not this organism's own genes.

- UDP-N-acetylmuramoyl-L-alanyl-D-glutamyl-L-lysine + ATP + Ala-Ala <=> UDP-N-acetylmuramoyl-L-alanyl-D-glutamyl-L-lysyl-D-alanyl-D-alanine + ADP + Phosphate + H+ in the cytosol. Udp-N-Acetylmuramoyl-L-Alanyl-D-Glutamyl-L-Lysine:Alanyl-D-Alanine Ligase (Adp-Forming) (EC 6.3.2.10), encoded by net:Neut_0908 or halk:CUU95_12670 or hmo:HM1_1592 or bqu:BQ08900.
- Bactoprenyl diphosphate + H2O => Undecaprenylphosphate + Phosphate + 2 H+ in the cytosol. Undecaprenyl-diphosphate phosphohydrolase (EC 3.6.1.27), encoded by bqu:BQ04510 or tmai:FVE67_06405.
- UDPMurAc(oyl-L-Ala-D-gamma-Glu-L-Lys-D-Ala-D-Ala) + Undecaprenylphosphate <=> MurAc(oyl-L-Ala-D-gamma-Glu-L-Lys-D-Ala-D-Ala)-diphospho- undecaprenol + UMP in the cytosol. Udpmurac(Oyl-L-Ala-D-Gamma-Glu-L-Lys-D-Ala-D-Ala):Undecaprenyl-Phosphate Phospho-N-Acetylmuramoyl-Pentapeptide-Transferase (EC 2.7.8.13), encoded by bqu:BQ08890.
- Undecaprenylphosphate + UDP-N-acetylmuramoyl-L-alanyl-D-glutamyl-6-carboxy-L-lysyl-D-alanyl- D-alanine <=> UMP + Undecaprenyl-diphospho-N-acetylmuramoyl-L-alanyl-D-glutamyl-meso-2-6-diaminopimeloyl-D-alanyl-D-alanine in the cytosol. Udp-N-Acetylmuramoyl-L-Alanyl-Gamma-D-Glutamyl-Meso-2,6-Diaminopimeloyl-D-Alanyl-D-Alanine:Undecaprenyl-Phosphate Phospho-N-Acetylmuramoyl-Pentapeptide-Transferase (EC 2.7.8.13), encoded by bqu:BQ08890.
- Undecaprenyl-diphospho-N-acetylmuramoyl-L-alanyl-D-glutamyl-meso-2-6-diaminopimeloyl-D-alanyl-D-alanine + UDP-N-acetylglucosamine <=> Undecaprenyl-diphospho-N-acetylmuramoyl--N-acetylglucosamine-L-ala-D-glu-meso-2-6-diaminopimeloyl-D-ala-D-ala + UDP in the cytosol. Udp-N-Acetyl-D-Glucosamine:Undecaprenyl-Diphospho-N-Acetylmuramoyl-L-Alanyl-Gamma-D-Glutamyl-Meso-2,6-Diaminopimeloyl-D-Alanyl-D-Alanine 4-Beta-N-Acetylglucosaminlytransferase (EC 2.4.1.227), encoded by bqu:BQ08860.
- MurAc(oyl-L-Ala-D-gamma-Glu-L-Lys-D-Ala-D-Ala)-diphospho- undecaprenol + UDP-N-acetylglucosamine <=> Undecaprenyl-diphospho-N-acetylmuramoyl-(N-acetylglucosamine)-L-alanyl-gamma-D-glutamyl-L-lysyl-D-alanyl-D-alanine + UDP in the cytosol. Udp-N-Acetyl-D-Glucosamine:N-Acetyl-Alpha-D-Muramyl(Oyl-L-Ala-Gamma-D-Glu-L-Lys-D-Ala-D-Ala)-Diphosphoundecaprenol 4-Beta-N-Acetylglucosaminlytransferase (EC 2.4.1.227), encoded by bqu:BQ08860.